# Metabolic pathways - Bacillus amyloliquefaciens TA208 (part 2 of 7)
KEGG pathway baz01100
Organism: Bacillus amyloliquefaciens TA208 (Prokaryotes > Bacteria > Bacilli > Bacillus)
Derived from the reference map by orthology, which does not show that the pathway is active here.

[Histidine biosynthesis, PRPP => histidine (module M00026, complete in this genome)]
6) D-erythro-1-(Imidazol-4-yl)glycerol 3-phosphate <=> 3-(Imidazol-4-yl)-2-oxopropyl phosphate. D-erythro-1-(Imidazol-4-yl)glycerol 3-phosphate <=> 3-(Imidazol-4-yl)-2-oxopropyl phosphate + H2O (R03457, EC 4.2.1.19). Catalysed by imidazoleglycerol-phosphate dehydratase: hisB (BAMTA208_17695).
7) 3-(Imidazol-4-yl)-2-oxopropyl phosphate <=> L-Histidinol phosphate. L-Histidinol phosphate + 2-Oxoglutarate <=> 3-(Imidazol-4-yl)-2-oxopropyl phosphate + L-Glutamate (R03243, EC 2.6.1.9). Catalysed by histidinol-phosphate aminotransferase: hisC (BAMTA208_05655).
8) L-Histidinol phosphate <=> L-Histidinol. L-Histidinol phosphate + H2O <=> L-Histidinol + Orthophosphate (R03013, EC 3.1.3.15). Catalysed by histidinol-phosphatase (PHP family): hisJ (BAMTA208_14510).
9) L-Histidinol <=> L-Histidinal. L-Histidinol + NAD+ <=> L-Histidinal + NADH + H+ (R03012, EC 1.1.1.23). Catalysed by histidinol dehydrogenase: hisD (BAMTA208_17700).
10) L-Histidinal <=> L-Histidine. L-Histidinal + H2O + NAD+ <=> L-Histidine + NADH + H+ (R01163, EC 1.1.1.23). Catalysed by histidinol dehydrogenase: hisD.

[Lysine biosynthesis, acetyl-DAP pathway, aspartate => lysine (module M00525, complete in this genome)]
1) L-Aspartate <=> 4-Phospho-L-aspartate. ATP + L-Aspartate <=> ADP + 4-Phospho-L-aspartate (R00480, EC 2.7.2.4). Catalysed by aspartate kinase: yclM (BAMTA208_01760), dapG (BAMTA208_08760), lysC (BAMTA208_13985).
2) 4-Phospho-L-aspartate <=> L-Aspartate 4-semialdehyde. L-Aspartate 4-semialdehyde + Orthophosphate + NADP+ <=> 4-Phospho-L-aspartate + NADPH + H+ (R02291, EC 1.2.1.11). Catalysed by aspartate-semialdehyde dehydrogenase: asd (BAMTA208_08765).
3) L-Aspartate 4-semialdehyde <=> (2S,4S)-4-Hydroxy-2,3,4,5-tetrahydrodipicolinate. L-Aspartate 4-semialdehyde + Pyruvate <=> (2S,4S)-4-Hydroxy-2,3,4,5-tetrahydrodipicolinate + H2O (R10147, EC 4.3.3.7). Catalysed by 4-hydroxy-tetrahydrodipicolinate synthase: dapA (BAMTA208_08755).
4) (2S,4S)-4-Hydroxy-2,3,4,5-tetrahydrodipicolinate <=> 2,3,4,5-Tetrahydrodipicolinate. 2,3,4,5-Tetrahydrodipicolinate + NAD+ + H2O <=> (2S,4S)-4-Hydroxy-2,3,4,5-tetrahydrodipicolinate + NADH + H+ (R04198, EC 1.17.1.8). Catalysed by 4-hydroxy-tetrahydrodipicolinate reductase: dapB (BAMTA208_05725). Alternatively: 2,3,4,5-Tetrahydrodipicolinate + NADP+ + H2O <=> (2S,4S)-4-Hydroxy-2,3,4,5-tetrahydrodipicolinate + NADPH + H+ (R04199, EC 1.17.1.8). Catalysed by 4-hydroxy-tetrahydrodipicolinate reductase: dapB.
5) 2,3,4,5-Tetrahydrodipicolinate <=> N-Acetyl-L-2-amino-6-oxopimelate. 2,3,4,5-Tetrahydrodipicolinate + Acetyl-CoA + H2O <=> N-Acetyl-L-2-amino-6-oxopimelate + CoA (R04364, EC 2.3.1.89). Catalysed by tetrahydrodipicolinate N-acetyltransferase: dapH (BAMTA208_10055).
6) N-Acetyl-L-2-amino-6-oxopimelate <=> N6-Acetyl-LL-2,6-diaminoheptanedioate. N6-Acetyl-LL-2,6-diaminoheptanedioate + 2-Oxoglutarate <=> N-Acetyl-L-2-amino-6-oxopimelate + L-Glutamate (R04467, EC 2.6.1.-). Catalysed by aminotransferase: patA (BAMTA208_10145).
7) N6-Acetyl-LL-2,6-diaminoheptanedioate <=> LL-2,6-Diaminoheptanedioate. N6-Acetyl-LL-2,6-diaminoheptanedioate + H2O <=> Acetate + LL-2,6-Diaminoheptanedioate (R02733, EC 3.5.1.47). Catalysed by N-acetyldiaminopimelate deacetylase: dapL (BAMTA208_10050).
8) LL-2,6-Diaminoheptanedioate <=> meso-2,6-Diaminoheptanedioate (R02735, EC 5.1.1.7). Catalysed by diaminopimelate epimerase: dapF (BAMTA208_16290).
9) meso-2,6-Diaminoheptanedioate <=> L-Lysine. meso-2,6-Diaminoheptanedioate <=> L-Lysine + CO2 (R00451, EC 4.1.1.20). Catalysed by diaminopimelate decarboxylase: lysA (BAMTA208_05275).

[Methionine biosynthesis, aspartate => homoserine => methionine (module M00017, complete in this genome)]
1) L-Aspartate <=> 4-Phospho-L-aspartate. Reaction R00480 (yclM, dapG, lysC), as in step 1 of module M00525.
2) 4-Phospho-L-aspartate <=> L-Aspartate 4-semialdehyde. Reaction R02291 (asd), as in step 2 of module M00525.
3) L-Aspartate 4-semialdehyde <=> L-Homoserine. L-Homoserine + NAD+ <=> L-Aspartate 4-semialdehyde + NADH + H+ (R01773, EC 1.1.1.3). Catalysed by homoserine dehydrogenase: hom (BAMTA208_16335). Alternatively: L-Homoserine + NADP+ <=> L-Aspartate 4-semialdehyde + NADPH + H+ (R01775, EC 1.1.1.3). Catalysed by homoserine dehydrogenase: hom.
4) L-Homoserine <=> O-Succinyl-L-homoserine. Succinyl-CoA + L-Homoserine <=> CoA + O-Succinyl-L-homoserine (R01777, EC 2.3.1.46). Catalysed by homoserine O-succinyltransferase/O-acetyltransferase: metA (BAMTA208_07040).
5) O-Succinyl-L-homoserine <=> L-Cystathionine. O-Succinyl-L-homoserine + L-Cysteine <=> L-Cystathionine + Succinate (R03260, EC 2.5.1.48). Catalysed by cystathionine gamma-synthase: metI (BAMTA208_11630).
6) From the product of step 3: L-Homoserine <=> O-Phospho-L-homoserine. ATP + L-Homoserine <=> ADP + O-Phospho-L-homoserine (R01771, EC 2.7.1.39). Catalysed by homoserine kinase: thrB (BAMTA208_16325).
7) O-Phospho-L-homoserine <=> L-Cystathionine. Reaction R13363. No gene is listed for this step.
8) L-Cystathionine <=> L-Homocysteine. L-Cystathionine + H2O <=> L-Homocysteine + Ammonia + Pyruvate (R01286, EC 4.4.1.13). Catalysed by cysteine-S-conjugate beta-lyase: metC (BAMTA208_11625); cysteine-S-conjugate beta-lyase: patB (BAMTA208_15625).
9) L-Homocysteine <=> L-Methionine. 5-Methyltetrahydrofolate + L-Homocysteine <=> Tetrahydrofolate + L-Methionine (R00946, EC 2.1.1.13). Catalysed by methionine synthase / methylenetetrahydrofolate reductase (NADH): yitJ (BAMTA208_05120). Alternatively: 5-Methyltetrahydropteroyltri-L-glutamate + L-Homocysteine <=> Tetrahydropteroyltri-L-glutamate + L-Methionine (R04405, EC 2.1.1.14). Catalysed by 5-methyltetrahydropteroyltriglutamate--homocysteine methyltransferase: metE (BAMTA208_10525).

[Riboflavin biosynthesis, plants and bacteria, GTP => riboflavin/FMN/FAD (module M00125, complete in this genome)]
1) GTP <=> 2,5-Diamino-6-(5-phospho-D-ribosylamino)pyrimidin-4(3H)-one. GTP + 4 H2O <=> Formate + 2,5-Diamino-6-(5-phospho-D-ribosylamino)pyrimidin-4(3H)-one + 2 Orthophosphate (R00425, EC 3.5.4.25). Catalysed by 3,4-dihydroxy 2-butanone 4-phosphate synthase / GTP cyclohydrolase II: ribAB (BAMTA208_05325).
2) 2,5-Diamino-6-(5-phospho-D-ribosylamino)pyrimidin-4(3H)-one <=> 5-Amino-6-(5'-phosphoribosylamino)uracil. 2,5-Diamino-6-(5-phospho-D-ribosylamino)pyrimidin-4(3H)-one + H2O <=> 5-Amino-6-(5'-phosphoribosylamino)uracil + Ammonia (R03459, EC 3.5.4.26). Catalysed by diaminohydroxyphosphoribosylaminopyrimidine deaminase / 5-amino-6-(5-phosphoribosylamino)uracil reductase: ribD (BAMTA208_05315).
3) 5-Amino-6-(5'-phosphoribosylamino)uracil <=> 5-Amino-6-(5'-phospho-D-ribitylamino)uracil. 5-Amino-6-(5'-phospho-D-ribitylamino)uracil + NADP+ <=> 5-Amino-6-(5'-phosphoribosylamino)uracil + NADPH + H+ (R03458, EC 1.1.1.193). Catalysed by diaminohydroxyphosphoribosylaminopyrimidine deaminase / 5-amino-6-(5-phosphoribosylamino)uracil reductase: ribD.
4) 5-Amino-6-(5'-phospho-D-ribitylamino)uracil <=> 5-Amino-6-(1-D-ribitylamino)uracil. 5-Amino-6-(5'-phospho-D-ribitylamino)uracil + H2O <=> 5-Amino-6-(1-D-ribitylamino)uracil + Orthophosphate (R07280, EC 3.1.3.104). Catalysed by 5-amino-6-(5-phospho-D-ribitylamino)uracil phosphatase: ycsE (BAMTA208_01880), yitU (BAMTA208_05180), ywtE (BAMTA208_18140).
5) New starting compound: D-Ribulose 5-phosphate <=> L-3,4-Dihydroxybutan-2-one 4-phosphate. D-Ribulose 5-phosphate <=> L-3,4-Dihydroxybutan-2-one 4-phosphate + Formate (R07281, EC 4.1.99.12). Catalysed by 3,4-dihydroxy 2-butanone 4-phosphate synthase / GTP cyclohydrolase II: ribAB.
6) 5-Amino-6-(1-D-ribitylamino)uracil + L-3,4-Dihydroxybutan-2-one 4-phosphate <=> 6,7-Dimethyl-8-(D-ribityl)lumazine. 5-Amino-6-(1-D-ribitylamino)uracil + L-3,4-Dihydroxybutan-2-one 4-phosphate <=> 6,7-Dimethyl-8-(D-ribityl)lumazine + 2 H2O + Orthophosphate (R04457, EC 2.5.1.78). Catalysed by 6,7-dimethyl-8-ribityllumazine synthase: ribH (BAMTA208_05330).
7) 6,7-Dimethyl-8-(D-ribityl)lumazine <=> Riboflavin. 2 6,7-Dimethyl-8-(D-ribityl)lumazine <=> Riboflavin + 5-Amino-6-(1-D-ribitylamino)uracil (R00066, EC 2.5.1.9). Catalysed by riboflavin synthase: ribE (BAMTA208_05320).
8) Riboflavin <=> FMN. ATP + Riboflavin <=> ADP + FMN (R00549, EC 2.7.1.26). Catalysed by riboflavin kinase / FMN adenylyltransferase: ribC (BAMTA208_08805).
9) FMN <=> FAD. ATP + FMN <=> Diphosphate + FAD (R00161, EC 2.7.7.2). Catalysed by riboflavin kinase / FMN adenylyltransferase: ribC.

[Gluconeogenesis, oxaloacetate => fructose-6P (module M00003, complete in this genome)]
1) Oxaloacetate <=> Phosphoenolpyruvate. ATP + Oxaloacetate <=> ADP + Phosphoenolpyruvate + CO2 (R00341, EC 4.1.1.49). Catalysed by phosphoenolpyruvate carboxykinase (ATP): pckA (BAMTA208_14975).
2) Phosphoenolpyruvate <=> 2-Phospho-D-glycerate. Reaction R00658 (eno), as in step 9 of module M00001.
3) 2-Phospho-D-glycerate <=> 3-Phospho-D-glycerate. Reaction R01518 (pgm), as in step 8 of module M00001.
4) 3-Phospho-D-glycerate <=> 3-Phospho-D-glyceroyl phosphate. Reaction R01512 (pgk), as in step 7 of module M00001.
5) 3-Phospho-D-glyceroyl phosphate <=> D-Glyceraldehyde 3-phosphate. Reaction R01061 (gapA, gapB), as in step 6 of module M00001. Alternatively: Reaction R01063 (gapB), as in step 6 of module M00001.
6) D-Glyceraldehyde 3-phosphate <=> Glycerone phosphate. Reaction R01015 (tpiA), as in step 5 of module M00001.
7) Glycerone phosphate + D-Glyceraldehyde 3-phosphate <=> D-Fructose 1,6-bisphosphate. Reaction R01068 (fbaA), as in step 4 of module M00001.
8) D-Fructose 1,6-bisphosphate <=> D-Fructose 6-phosphate. D-Fructose 1,6-bisphosphate + H2O <=> D-Fructose 6-phosphate + Orthophosphate (R00762, EC 3.1.3.11). Catalysed by fructose-1,6-bisphosphatase II: glpX (BAMTA208_18795); fructose-1,6-bisphosphatase III: fbp (BAMTA208_20155).

[Menaquinone biosynthesis, chorismate (+ polyprenyl-PP) => menaquinol (module M00116, complete in this genome)]
1) Chorismate <=> Isochorismate (R01717, EC 5.4.4.2). Catalysed by isochorismate synthase: dhbC (BAMTA208_15895); menaquinone-specific isochorismate synthase: menF (BAMTA208_15090).
2) Isochorismate <=> 2-Succinyl-5-enolpyruvyl-6-hydroxy-3-cyclohexene-1-carboxylate. Isochorismate + 2-Oxoglutarate <=> 2-Succinyl-5-enolpyruvyl-6-hydroxy-3-cyclohexene-1-carboxylate + CO2 (R08165, EC 2.2.1.9). Catalysed by 2-succinyl-5-enolpyruvyl-6-hydroxy-3-cyclohexene-1-carboxylate synthase: menD (BAMTA208_15085).
3) 2-Succinyl-5-enolpyruvyl-6-hydroxy-3-cyclohexene-1-carboxylate <=> (1R,6R)-6-Hydroxy-2-succinylcyclohexa-2,4-diene-1-carboxylate. 2-Succinyl-5-enolpyruvyl-6-hydroxy-3-cyclohexene-1-carboxylate <=> (1R,6R)-6-Hydroxy-2-succinylcyclohexa-2,4-diene-1-carboxylate + Pyruvate (R08166, EC 4.2.99.20). Catalysed by 2-succinyl-6-hydroxy-2,4-cyclohexadiene-1-carboxylate synthase: ytxM (BAMTA208_15080).
4) (1R,6R)-6-Hydroxy-2-succinylcyclohexa-2,4-diene-1-carboxylate <=> 2-Succinylbenzoate. 2-Succinylbenzoate + H2O <=> (1R,6R)-6-Hydroxy-2-succinylcyclohexa-2,4-diene-1-carboxylate (R04031, EC 4.2.1.113). Catalysed by o-succinylbenzoate synthase: menC (BAMTA208_15065).
5) 2-Succinylbenzoate <=> 2-Succinylbenzoyl-CoA. ATP + 2-Succinylbenzoate + CoA <=> AMP + Diphosphate + 2-Succinylbenzoyl-CoA (R04030, EC 6.2.1.26). Catalysed by o-succinylbenzoate---CoA ligase: menE (BAMTA208_15070).
6) 2-Succinylbenzoyl-CoA <=> 1,4-Dihydroxy-2-naphthoyl-CoA. 2-Succinylbenzoyl-CoA <=> 1,4-Dihydroxy-2-naphthoyl-CoA + H2O (R07263, EC 4.1.3.36). Catalysed by naphthoate synthase: menB (BAMTA208_15075).
7) 1,4-Dihydroxy-2-naphthoyl-CoA <=> 1,4-Dihydroxy-2-naphthoate. 1,4-Dihydroxy-2-naphthoyl-CoA + H2O <=> 1,4-Dihydroxy-2-naphthoate + CoA (R07262, EC 3.1.2.28). Catalysed by 1,4-dihydroxy-2-naphthoyl-CoA hydrolase: yuxO (BAMTA208_15740).
8) 1,4-Dihydroxy-2-naphthoate + all-trans-Polyprenyl diphosphate <=> Demethylmenaquinol. all-trans-Polyprenyl diphosphate + 1,4-Dihydroxy-2-naphthoate <=> Demethylmenaquinol + Diphosphate + CO2 (R10757, EC 2.5.1.74). Catalysed by 1,4-dihydroxy-2-naphthoate polyprenyltransferase: menA (BAMTA208_19470).
9) Demethylmenaquinol <=> Menaquinol. Demethylmenaquinol + S-Adenosyl-L-methionine <=> Menaquinol + S-Adenosyl-L-homocysteine (R09736, EC 2.1.1.163). Catalysed by demethylmenaquinone methyltransferase / 2-methoxy-6-polyprenyl-1,4-benzoquinol methylase: menH (BAMTA208_05590).

[C5 isoprenoid biosynthesis, non-mevalonate pathway (module M00096, complete in this genome)]
1) D-Glyceraldehyde 3-phosphate + Pyruvate <=> 1-Deoxy-D-xylulose 5-phosphate. Pyruvate + D-Glyceraldehyde 3-phosphate <=> 1-Deoxy-D-xylulose 5-phosphate + CO2 (R05636, EC 2.2.1.7). Catalysed by 1-deoxy-D-xylulose-5-phosphate synthase: dxs (BAMTA208_12480).
2) 1-Deoxy-D-xylulose 5-phosphate <=> 2-C-Methyl-D-erythritol 4-phosphate. 2-C-Methyl-D-erythritol 4-phosphate + NADP+ <=> 1-Deoxy-D-xylulose 5-phosphate + NADPH + H+ (R05688, EC 1.1.1.267). Catalysed by 1-deoxy-D-xylulose-5-phosphate reductoisomerase: dxr (BAMTA208_08865).
3) 2-C-Methyl-D-erythritol 4-phosphate <=> 4-(Cytidine 5'-diphospho)-2-C-methyl-D-erythritol. 2-C-Methyl-D-erythritol 4-phosphate + CTP <=> 4-(Cytidine 5'-diphospho)-2-C-methyl-D-erythritol + Diphosphate (R05633, EC 2.7.7.60). Catalysed by 2-C-methyl-D-erythritol 4-phosphate cytidylyltransferase: ispD (BAMTA208_00455).
4) 4-(Cytidine 5'-diphospho)-2-C-methyl-D-erythritol <=> 2-Phospho-4-(cytidine 5'-diphospho)-2-C-methyl-D-erythritol. 4-(Cytidine 5'-diphospho)-2-C-methyl-D-erythritol + ATP <=> 2-Phospho-4-(cytidine 5'-diphospho)-2-C-methyl-D-erythritol + ADP (R05634, EC 2.7.1.148). Catalysed by 4-diphosphocytidyl-2-C-methyl-D-erythritol kinase: ipk (BAMTA208_00235).
5) 2-Phospho-4-(cytidine 5'-diphospho)-2-C-methyl-D-erythritol <=> 2-C-Methyl-D-erythritol 2,4-cyclodiphosphate. 2-Phospho-4-(cytidine 5'-diphospho)-2-C-methyl-D-erythritol <=> 2-C-Methyl-D-erythritol 2,4-cyclodiphosphate + CMP (R05637, EC 4.6.1.12). Catalysed by 2-C-methyl-D-erythritol 2,4-cyclodiphosphate synthase: ispF (BAMTA208_00460).
6) 2-C-Methyl-D-erythritol 2,4-cyclodiphosphate <=> 1-Hydroxy-2-methyl-2-butenyl 4-diphosphate. 2-C-Methyl-D-erythritol 2,4-cyclodiphosphate + 2 Reduced ferredoxin <=> 1-Hydroxy-2-methyl-2-butenyl 4-diphosphate + H2O + 2 Oxidized ferredoxin (R08689, EC 1.17.7.1). Catalysed by (E)-4-hydroxy-3-methylbut-2-enyl-diphosphate synthase: ispG (BAMTA208_12865). Alternatively: 1-Hydroxy-2-methyl-2-butenyl 4-diphosphate + H2O + Oxidized flavodoxin <=> 2-C-Methyl-D-erythritol 2,4-cyclodiphosphate + Reduced flavodoxin (R10859, EC 1.17.7.3). Catalysed by (E)-4-hydroxy-3-methylbut-2-enyl-diphosphate synthase: ispG.
7) 1-Hydroxy-2-methyl-2-butenyl 4-diphosphate <=> Isopentenyl diphosphate. 1-Hydroxy-2-methyl-2-butenyl 4-diphosphate + 2 Reduced ferredoxin + 2 H+ <=> Isopentenyl diphosphate + 2 Oxidized ferredoxin + H2O (R05884, EC 1.17.7.4). Catalysed by 4-hydroxy-3-methylbut-2-en-1-yl diphosphate reductase: ispH (BAMTA208_12910).
8) Isopentenyl diphosphate <=> Dimethylallyl diphosphate (R01123, EC 5.3.3.2). Catalysed by isopentenyl-diphosphate Delta-isomerase: fni (BAMTA208_05525).

[Heme biosynthesis, bacteria, glutamyl-tRNA => coproporphyrin III => heme (module M00926, complete in this genome)]
1) L-Glutamyl-tRNA(Glu) <=> (S)-4-Amino-5-oxopentanoate. L-Glutamyl-tRNA(Glu) + NADPH + H+ <=> (S)-4-Amino-5-oxopentanoate + tRNA(Glu) + NADP+ (R04109, EC 1.2.1.70). Catalysed by glutamyl-tRNA reductase: hemA (BAMTA208_13825).
2) (S)-4-Amino-5-oxopentanoate <=> 5-Aminolevulinate. 5-Aminolevulinate <=> (S)-4-Amino-5-oxopentanoate (R02272, EC 5.4.3.8). Catalysed by glutamate-1-semialdehyde 2,1-aminomutase: gsaB (BAMTA208_04010), hemL (BAMTA208_13800).
3) 5-Aminolevulinate <=> Porphobilinogen. 2 5-Aminolevulinate <=> Porphobilinogen + 2 H2O (R00036, EC 4.2.1.24). Catalysed by porphobilinogen synthase: hemB (BAMTA208_13805).
4) Porphobilinogen <=> Hydroxymethylbilane. 4 Porphobilinogen + H2O <=> Hydroxymethylbilane + 4 Ammonia (R00084, EC 2.5.1.61). Catalysed by hydroxymethylbilane synthase: hemC (BAMTA208_13815).
5) Hydroxymethylbilane <=> Uroporphyrinogen III. Hydroxymethylbilane <=> Uroporphyrinogen III + H2O (R03165, EC 4.2.1.75). Catalysed by uroporphyrinogen-III synthase: hemD (BAMTA208_11025), hemD3 (BAMTA208_13810); uroporphyrinogen III methyltransferase / synthase: nasF (BAMTA208_01495).
6) Uroporphyrinogen III <=> Coproporphyrinogen III. Uroporphyrinogen III <=> Coproporphyrinogen III + 4 CO2 (R03197, EC 4.1.1.37). Catalysed by uroporphyrinogen decarboxylase: hemE (BAMTA208_04755).
7) Coproporphyrinogen III <=> Coproporphyrin III. Coproporphyrinogen III + 3 Oxygen <=> Coproporphyrin III + 3 Hydrogen peroxide (R04178, EC 1.3.3.15). Catalysed by protoporphyrinogen/coproporphyrinogen III oxidase: hemY (BAMTA208_04765).
8) Coproporphyrin III <=> Fe-coproporphyrin III. Fe-coproporphyrin III + 2 H+ <=> Coproporphyrin III + Fe2+ (R11329, EC 4.99.1.9). Catalysed by protoporphyrin/coproporphyrin ferrochelatase: hemH (BAMTA208_04760).
9) Fe-coproporphyrin III <=> Heme. Fe-coproporphyrin III + 2 Hydrogen peroxide <=> Heme + 2 CO2 + 4 H2O (R11522, EC 1.3.98.5). Catalysed by hydrogen peroxide-dependent heme synthase: ywfI (BAMTA208_19065).

[Thiamine biosynthesis, prokaryotes, AIR (+ DXP/glycine) => TMP/TPP (module M00895, complete in this genome)]
1) Sulfur-carrier protein <=> Adenylyl-[sulfur-carrier protein]. Sulfur-carrier protein + ATP <=> Adenylyl-[sulfur-carrier protein] + Diphosphate (R07459, EC 2.7.7.73). Catalysed by sulfur carrier protein ThiS adenylyltransferase: thiF (BAMTA208_11750).
2) Adenylyl-[sulfur-carrier protein] <=> Thiocarboxy-[sulfur-carrier protein]. [Enzyme]-S-sulfanylcysteine + Adenylyl-[sulfur-carrier protein] + Reduced acceptor <=> AMP + Thiocarboxy-[sulfur-carrier protein] + [Enzyme]-cysteine + Acceptor (R07461, EC 2.8.1.4). Catalysed by tRNA uracil 4-sulfurtransferase: thiI (BAMTA208_14490).
3) New starting compound: Glycine <=> Iminoglycine. Glycine + Oxygen <=> Iminoglycine + Hydrogen peroxide (R07463, EC 1.4.3.19). Catalysed by glycine oxidase: thiO (BAMTA208_11765).
4) 1-Deoxy-D-xylulose 5-phosphate + Iminoglycine + Thiocarboxy-[sulfur-carrier protein] <=> 2-[(2R,5Z)-2-Carboxy-4-methylthiazol-5(2H)-ylidene]ethyl phosphate. 1-Deoxy-D-xylulose 5-phosphate + Iminoglycine + Thiocarboxy-[sulfur-carrier protein] <=> 2-[(2R,5Z)-2-Carboxy-4-methylthiazol-5(2H)-ylidene]ethyl phosphate + Sulfur-carrier protein + 2 H2O (R10247, EC 2.8.1.10). Catalysed by thiazole synthase: thiG (BAMTA208_11755).
5) 2-[(2R,5Z)-2-Carboxy-4-methylthiazol-5(2H)-ylidene]ethyl phosphate <=> 2-(2-Carboxy-4-methylthiazol-5-yl)ethyl phosphate (R09977, EC 5.3.99.10). Catalysed by thiazole tautomerase (transcriptional regulator TenI): tenI (BAMTA208_11770).
6) New starting compound: Aminoimidazole ribotide <=> 4-Amino-2-methyl-5-(phosphooxymethyl)pyrimidine. Aminoimidazole ribotide + S-Adenosyl-L-methionine <=> 4-Amino-2-methyl-5-(phosphooxymethyl)pyrimidine + 5'-Deoxyadenosine + L-Methionine + Formate + CO (R03472, EC 4.1.99.17). Catalysed by phosphomethylpyrimidine synthase: thiC (BAMTA208_04050).
7) 4-Amino-2-methyl-5-(phosphooxymethyl)pyrimidine <=> 4-Amino-5-hydroxymethyl-2-methylpyrimidine diphosphate. ATP + 4-Amino-2-methyl-5-(phosphooxymethyl)pyrimidine <=> ADP + 4-Amino-5-hydroxymethyl-2-methylpyrimidine diphosphate (R04509, EC 2.7.4.7). Catalysed by hydroxymethylpyrimidine/phosphomethylpyrimidine kinase: thiD (BAMTA208_11745).
8) 4-Amino-5-hydroxymethyl-2-methylpyrimidine diphosphate + 2-(2-Carboxy-4-methylthiazol-5-yl)ethyl phosphate <=> Thiamin monophosphate. 4-Amino-5-hydroxymethyl-2-methylpyrimidine diphosphate + 2-(2-Carboxy-4-methylthiazol-5-yl)ethyl phosphate <=> Thiamin monophosphate + Diphosphate + CO2 (R10712, EC 2.5.1.3). Catalysed by thiamine-phosphate pyrophosphorylase: thiE (BAMTA208_19395).
9) Thiamin monophosphate <=> Thiamin diphosphate. ATP + Thiamin monophosphate <=> ADP + Thiamin diphosphate (R00617, EC 2.7.4.16). Catalysed by thiamine-monophosphate kinase: thiL (BAMTA208_02735).

[Deoxyribonucleotide biosynthesis, ADP/GDP/CDP/UDP => dATP/dGTP/dCTP/dUTP (module M00053, complete in this genome)]
1) ADP <=> dADP. dADP + Thioredoxin disulfide + H2O <=> Thioredoxin + ADP (R02017, EC 1.17.4.1). Catalysed by ribonucleoside-diphosphate reductase alpha chain: BAMTA208_06190, BAMTA208_06805, BAMTA208_06815, nrdE (BAMTA208_08445); ribonucleoside-diphosphate reductase beta chain: BAMTA208_06825, nrdF3 (BAMTA208_08440).
2) dADP <=> dATP. ATP + dADP <=> ADP + dATP (R01137, EC 2.7.4.6). Catalysed by nucleoside-diphosphate kinase: ndk (BAMTA208_05600).
3) New starting compound: GDP <=> dGDP. dGDP + Thioredoxin disulfide + H2O <=> GDP + Thioredoxin (R02019, EC 1.17.4.1). Catalysed by ribonucleoside-diphosphate reductase alpha chain: BAMTA208_06190, BAMTA208_06805, BAMTA208_06815, nrdE; ribonucleoside-diphosphate reductase beta chain: BAMTA208_06825, nrdF3.
4) dGDP <=> dGTP. ATP + dGDP <=> ADP + dGTP (R01857, EC 2.7.4.6). Catalysed by nucleoside-diphosphate kinase: ndk.
5) New starting compound: CDP <=> dCDP. dCDP + Thioredoxin disulfide + H2O <=> Thioredoxin + CDP (R02024, EC 1.17.4.1). Catalysed by ribonucleoside-diphosphate reductase alpha chain: BAMTA208_06190, BAMTA208_06805, BAMTA208_06815, nrdE; ribonucleoside-diphosphate reductase beta chain: BAMTA208_06825, nrdF3.
6) dCDP <=> dCTP. ATP + dCDP <=> ADP + dCTP (R02326, EC 2.7.4.6). Catalysed by nucleoside-diphosphate kinase: ndk.
7) New starting compound: UDP <=> dUDP. dUDP + Thioredoxin disulfide + H2O <=> Thioredoxin + UDP (R02018, EC 1.17.4.1). Catalysed by ribonucleoside-diphosphate reductase alpha chain: BAMTA208_06190, BAMTA208_06805, BAMTA208_06815, nrdE; ribonucleoside-diphosphate reductase beta chain: BAMTA208_06825, nrdF3.
8) dUDP <=> dUTP. ATP + dUDP <=> ADP + dUTP (R02331, EC 2.7.4.6). Catalysed by nucleoside-diphosphate kinase: ndk.

[Siroheme biosynthesis, glutamyl-tRNA => siroheme (module M00846, complete in this genome)]
1) L-Glutamyl-tRNA(Glu) <=> (S)-4-Amino-5-oxopentanoate. Reaction R04109 (hemA), as in step 1 of module M00926.
2) (S)-4-Amino-5-oxopentanoate <=> 5-Aminolevulinate. Reaction R02272 (gsaB, hemL), as in step 2 of module M00926.
3) 5-Aminolevulinate <=> Porphobilinogen. Reaction R00036 (hemB), as in step 3 of module M00926.
4) Porphobilinogen <=> Hydroxymethylbilane. Reaction R00084 (hemC), as in step 4 of module M00926.
5) Hydroxymethylbilane <=> Uroporphyrinogen III. Reaction R03165 (hemD, hemD3, nasF), as in step 5 of module M00926.
6) Uroporphyrinogen III <=> Precorrin 2. 2 S-Adenosyl-L-methionine + Uroporphyrinogen III <=> 2 S-Adenosyl-L-homocysteine + Precorrin 2 (R03194, EC 2.1.1.107). Catalysed by uroporphyrin-III C-methyltransferase: sumT (BAMTA208_09345); uroporphyrinogen III methyltransferase / synthase: nasF.
7) Precorrin 2 <=> Sirohydrochlorin. Precorrin 2 + NAD+ <=> Sirohydrochlorin + NADH + H+ (R03947, EC 1.3.1.76). Catalysed by precorrin-2 dehydrogenase: sirC (BAMTA208_09335).
8) Sirohydrochlorin <=> Siroheme. Siroheme + 2 H+ <=> Fe2+ + Sirohydrochlorin (R02864, EC 4.99.1.4). Catalysed by sirohydrochlorin ferrochelatase: sirB (BAMTA208_09340).

[PreQ1 biosynthesis, GTP => 7-Aminomethyl-7-deazaguanine (module M00988, complete in this genome)]
1) GTP <=> Formamidopyrimidine nucleoside triphosphate. Reaction R00428 (folE), as in step 1 of module M00126.
2) Formamidopyrimidine nucleoside triphosphate <=> 2,5-Diaminopyrimidine nucleoside triphosphate. Reaction R05046 (folE), as in step 2 of module M00126.
3) 2,5-Diaminopyrimidine nucleoside triphosphate <=> 2,5-Diamino-6-(5'-triphosphoryl-3',4'-trihydroxy-2'-oxopentyl)-amino-4-oxopyrimidine. Reaction R05048 (folE), as in step 3 of module M00126.
4) 2,5-Diamino-6-(5'-triphosphoryl-3',4'-trihydroxy-2'-oxopentyl)-amino-4-oxopyrimidine <=> 7,8-Dihydroneopterin 3'-triphosphate. Reaction R04639 (folE), as in step 4 of module M00126.
5) 7,8-Dihydroneopterin 3'-triphosphate <=> 6-Carboxy-5,6,7,8-tetrahydropterin. 7,8-Dihydroneopterin 3'-triphosphate + H2O <=> 6-Carboxy-5,6,7,8-tetrahydropterin + Acetaldehyde + Triphosphate (R09959, EC 4.1.2.50). Catalysed by 6-pyruvoyltetrahydropterin/6-carboxytetrahydropterin synthase: queD (BAMTA208_10270).
6) 6-Carboxy-5,6,7,8-tetrahydropterin <=> 7-Carboxy-7-carbaguanine. 6-Carboxy-5,6,7,8-tetrahydropterin <=> 7-Carboxy-7-carbaguanine + Ammonia (R10002, EC 4.3.99.3). Catalysed by 7-carboxy-7-deazaguanine synthase: queE (BAMTA208_10265).
7) 7-Carboxy-7-carbaguanine <=> 7-Cyano-7-carbaguanine. 2 ATP + Ammonia + 7-Carboxy-7-carbaguanine <=> 2 AMP + 2 Diphosphate + 7-Cyano-7-carbaguanine (R09978, EC 6.3.4.20). Catalysed by 7-cyano-7-deazaguanine synthase: queC (BAMTA208_10275).
8) 7-Cyano-7-carbaguanine <=> 7-Aminomethyl-7-carbaguanine. 7-Aminomethyl-7-carbaguanine + 2 NADP+ <=> 7-Cyano-7-carbaguanine + 2 NADPH + 2 H+ (R07605, EC 1.7.1.13). Catalysed by 7-cyano-7-deazaguanine reductase: queF (BAMTA208_10260).

[Shikimate pathway, phosphoenolpyruvate + erythrose-4P => chorismate (module M00022, complete in this genome)]
1) Phosphoenolpyruvate + D-Erythrose 4-phosphate <=> 2-Dehydro-3-deoxy-D-arabino-heptonate 7-phosphate. Phosphoenolpyruvate + D-Erythrose 4-phosphate + H2O <=> 2-Dehydro-3-deoxy-D-arabino-heptonate 7-phosphate + Orthophosphate (R01826, EC 2.5.1.54). Catalysed by 3-deoxy-7-phosphoheptulonate synthase / chorismate mutase: aroA (BAMTA208_14635).
2) 2-Dehydro-3-deoxy-D-arabino-heptonate 7-phosphate <=> 3-Dehydroquinate. 2-Dehydro-3-deoxy-D-arabino-heptonate 7-phosphate <=> 3-Dehydroquinate + Orthophosphate (R03083, EC 4.2.3.4). Catalysed by 3-dehydroquinate synthase: aroB (BAMTA208_05615).
3) 3-Dehydroquinate <=> 3-Dehydroshikimate. 3-Dehydroquinate <=> 3-Dehydroshikimate + H2O (R03084, EC 4.2.1.10). Catalysed by 3-dehydroquinate dehydratase I: aroC (BAMTA208_03585).
4) 3-Dehydroshikimate <=> Shikimate. Shikimate + NADP+ <=> 3-Dehydroshikimate + NADPH + H+ (R02413, EC 1.1.1.25). Catalysed by shikimate dehydrogenase: aroD (BAMTA208_13165).
5) Shikimate <=> Shikimate 3-phosphate. ATP + Shikimate <=> ADP + Shikimate 3-phosphate (R02412, EC 2.7.1.71). Catalysed by shikimate kinase: aroK (BAMTA208_01455).
6) Shikimate 3-phosphate <=> 5-O-(1-Carboxyvinyl)-3-phosphoshikimate. Phosphoenolpyruvate + Shikimate 3-phosphate <=> Orthophosphate + 5-O-(1-Carboxyvinyl)-3-phosphoshikimate (R03460, EC 2.5.1.19). Catalysed by 3-phosphoshikimate 1-carboxyvinyltransferase: aroE (BAMTA208_05665).
7) 5-O-(1-Carboxyvinyl)-3-phosphoshikimate <=> Chorismate. 5-O-(1-Carboxyvinyl)-3-phosphoshikimate <=> Chorismate + Orthophosphate (R01714, EC 4.2.3.5). Catalysed by chorismate synthase: aroF (BAMTA208_05610).

[UDP-MurNAc biosynthesis, Fru-6P => UDP-MurNAc (module M00995, complete in this genome)]
1) D-Fructose 6-phosphate <=> D-Glucosamine 6-phosphate. L-Glutamine + D-Fructose 6-phosphate <=> L-Glutamate + D-Glucosamine 6-phosphate (R00768, EC 2.6.1.16). Catalysed by glutamine---fructose-6-phosphate transaminase (isomerizing): glmS (BAMTA208_00930).
2) D-Glucosamine 6-phosphate <=> alpha-D-Glucosamine 1-phosphate. alpha-D-Glucosamine 1-phosphate <=> D-Glucosamine 6-phosphate (R02060, EC 5.4.2.10). Catalysed by phosphoglucosamine mutase: glmM (BAMTA208_00920).
3) alpha-D-Glucosamine 1-phosphate <=> N-Acetyl-alpha-D-glucosamine 1-phosphate. Acetyl-CoA + alpha-D-Glucosamine 1-phosphate <=> CoA + N-Acetyl-alpha-D-glucosamine 1-phosphate (R05332, EC 2.3.1.157). Catalysed by bifunctional UDP-N-acetylglucosamine pyrophosphorylase / glucosamine-1-phosphate N-acetyltransferase: glmU (BAMTA208_00255).
4) N-Acetyl-alpha-D-glucosamine 1-phosphate <=> UDP-N-acetyl-alpha-D-glucosamine. UTP + N-Acetyl-alpha-D-glucosamine 1-phosphate <=> Diphosphate + UDP-N-acetyl-alpha-D-glucosamine (R00416, EC 2.7.7.23). Catalysed by bifunctional UDP-N-acetylglucosamine pyrophosphorylase / glucosamine-1-phosphate N-acetyltransferase: glmU.
5) UDP-N-acetyl-alpha-D-glucosamine <=> UDP-N-acetyl-3-(1-carboxyvinyl)-D-glucosamine. Phosphoenolpyruvate + UDP-N-acetyl-alpha-D-glucosamine <=> UDP-N-acetyl-3-(1-carboxyvinyl)-D-glucosamine + Orthophosphate (R00660, EC 2.5.1.7). Catalysed by UDP-N-acetylglucosamine 1-carboxyvinyltransferase: murAA (BAMTA208_18620), murAB (BAMTA208_18800).
6) UDP-N-acetyl-3-(1-carboxyvinyl)-D-glucosamine <=> UDP-N-acetylmuramate. UDP-N-acetylmuramate + NAD+ <=> UDP-N-acetyl-3-(1-carboxyvinyl)-D-glucosamine + NADH + H+ (R03191, EC 1.3.1.98). Catalysed by UDP-N-acetylmuramate dehydrogenase: murB (BAMTA208_09535). Alternatively: UDP-N-acetylmuramate + NADP+ <=> UDP-N-acetyl-3-(1-carboxyvinyl)-D-glucosamine + NADPH + H+ (R03192, EC 1.3.1.98). Catalysed by UDP-N-acetylmuramate dehydrogenase: murB.

[Methylcitrate cycle (module M00982, complete in this genome)]
1) Oxaloacetate + Propanoyl-CoA <=> 2-Methylcitrate. 2-Methylcitrate + CoA <=> Propanoyl-CoA + Oxaloacetate + H2O (R00931, EC 2.3.3.5). Catalysed by 2-methylcitrate synthase: citZ.
2) 2-Methylcitrate <=> 2-Methyl-trans-aconitate. Reaction R11263. No gene is listed for this step.
3) 2-Methyl-trans-aconitate <=> (Z)-But-2-ene-1,2,3-tricarboxylate. Reaction R11264. No gene is listed for this step.
* Alternative to steps 2-3: 2-Methylcitrate <=> (Z)-But-2-ene-1,2,3-tricarboxylate. 2-Methylcitrate <=> (Z)-But-2-ene-1,2,3-tricarboxylate + H2O (R04424, EC 4.2.1.79). Catalysed by 2-methylcitrate dehydratase: prpD (BAMTA208_12370).
4) (Z)-But-2-ene-1,2,3-tricarboxylate <=> (2S,3R)-3-Hydroxybutane-1,2,3-tricarboxylate. (2S,3R)-3-Hydroxybutane-1,2,3-tricarboxylate <=> (Z)-But-2-ene-1,2,3-tricarboxylate + H2O (R04425, EC 4.2.1.99). Catalysed by aconitate hydratase A / 2-methylisocitrate dehydratase: citB.
5) (2S,3R)-3-Hydroxybutane-1,2,3-tricarboxylate <=> Succinate. (2S,3R)-3-Hydroxybutane-1,2,3-tricarboxylate <=> Pyruvate + Succinate (R00409, EC 4.1.3.30). Catalysed by methylisocitrate lyase: prpB (BAMTA208_12365).
6) Succinate <=> Fumarate. Reaction R02164 (sdhA, sdhB, sdhC), as in step 8 of module M00009.
7) Fumarate <=> (S)-Malate. Reaction R01082 (fumC), as in step 9 of module M00009.
8) (S)-Malate <=> Oxaloacetate. Reaction R00342 (mdh), as in step 10 of module M00009.

[Ornithine biosynthesis, glutamate => ornithine (module M00028, complete in this genome)]
1) L-Glutamate <=> N-Acetyl-L-glutamate. Acetyl-CoA + L-Glutamate <=> CoA + N-Acetyl-L-glutamate (R00259, EC 2.3.1.1). Catalysed by glutamate N-acetyltransferase / amino-acid N-acetyltransferase: argJ (BAMTA208_12005).
2) N-Acetyl-L-glutamate <=> N-Acetyl-L-glutamate 5-phosphate. ATP + N-Acetyl-L-glutamate <=> ADP + N-Acetyl-L-glutamate 5-phosphate (R02649, EC 2.7.2.8). Catalysed by acetylglutamate kinase: argB (BAMTA208_12000).
3) N-Acetyl-L-glutamate 5-phosphate <=> N-Acetyl-L-glutamate 5-semialdehyde. N-Acetyl-L-glutamate 5-semialdehyde + Orthophosphate + NADP+ <=> N-Acetyl-L-glutamate 5-phosphate + NADPH + H+ (R03443, EC 1.2.1.38). Catalysed by N-acetyl-gamma-glutamyl-phosphate reductase: argC (BAMTA208_12010).
4) N-Acetyl-L-glutamate 5-semialdehyde <=> N-Acetylornithine. N-Acetylornithine + 2-Oxoglutarate <=> N-Acetyl-L-glutamate 5-semialdehyde + L-Glutamate (R02283, EC 2.6.1.11). Catalysed by acetylornithine/N-succinyldiaminopimelate aminotransferase: argD (BAMTA208_11995).
5) N-Acetylornithine <=> L-Ornithine. N-Acetylornithine + H2O <=> Acetate + L-Ornithine (R00669, EC 3.5.1.16). Catalysed by acetylornithine deacetylase: yodQ (BAMTA208_07255). Alternatively: N-Acetylornithine + L-Glutamate <=> L-Ornithine + N-Acetyl-L-glutamate (R02282, EC 2.3.1.35). Catalysed by glutamate N-acetyltransferase / amino-acid N-acetyltransferase: argJ.

[Cysteine biosynthesis, methionine => cysteine (module M00609, complete in this genome)]
1) L-Methionine <=> S-Adenosyl-L-methionine. Reaction R00177 (metK), as in step 1 of module M00034.
2) S-Adenosyl-L-methionine <=> S-Adenosyl-L-homocysteine (R10404, EC 2.1.1.-). Catalysed by putative AdoMet-dependent methyltransferase: yrrT (BAMTA208_13385).
3) S-Adenosyl-L-homocysteine <=> S-Ribosyl-L-homocysteine. S-Adenosyl-L-homocysteine + H2O <=> S-Ribosyl-L-homocysteine + Adenine (R00194, EC 3.2.2.9). Catalysed by adenosylhomocysteine nucleosidase: mtnN.
4) S-Ribosyl-L-homocysteine <=> L-Homocysteine. S-Ribosyl-L-homocysteine <=> (S)-4,5-Dihydroxypentane-2,3-dione + L-Homocysteine (R01291, EC 4.4.1.21). Catalysed by S-ribosylhomocysteine lyase: luxS (BAMTA208_15030).
5) L-Homocysteine <=> L-Cystathionine. O-Acetyl-L-serine + L-Homocysteine <=> L-Cystathionine + Acetate (R10305, EC 2.5.1.134). Catalysed by cystathionine beta-synthase (O-acetyl-L-serine): mccA (BAMTA208_13375).
6) L-Cystathionine <=> L-Cysteine. L-Cystathionine + H2O <=> L-Cysteine + Ammonia + 2-Oxobutanoate (R01001, EC 4.4.1.1). Catalysed by cystathionine gamma-lyase / homocysteine desulfhydrase: mccB (BAMTA208_13370).

[Bacilysin biosynthesis, prephenate => bacilysin (module M00787, complete in this genome)]
1) Prephenate <=> 3-[(4R)-4-Hydroxycyclohexa-1,5-dien-1-yl]-2-oxopropanoate. Prephenate <=> 3-[(4R)-4-Hydroxycyclohexa-1,5-dien-1-yl]-2-oxopropanoate + CO2 (R10934, EC 4.1.1.100). Catalysed by prephenate decarboxylase: bacA (BAMTA208_19100).
2) 3-[(4R)-4-Hydroxycyclohexa-1,5-dien-1-yl]-2-oxopropanoate <=> 3-[(1E,4R)-4-Hydroxycyclohex-2-en-1-ylidene]-2-oxopropanoate (R11065, EC 5.3.3.19). Catalysed by 3-[(4R)-4-hydroxycyclohexa-1,5-dien-1-yl]-2-oxopropanoate isomerase: bacB (BAMTA208_19095).
